A KEGG organism pathway
Organism: Clostridium butyricum (Prokaryotes > Bacteria > Clostridia > Clostridium) (part 2 of 2)
Projected from a reference pathway through KEGG orthologs, so not all of it need apply to this organism.

Further reactions:
  Acyl-carrier protein + Malonyl-CoA <=> Malonyl-[acyl-carrier protein]. Malonyl-CoA + Acyl-carrier protein <=> CoA + Malonyl-[acyl-carrier protein] (R01626, EC 2.3.1.39). Catalysed by [acyl-carrier-protein] S-malonyltransferase: ATN24_07050.
  Acetyl-CoA <=> Malonyl-CoA. ATP + Acetyl-CoA + HCO3- <=> ADP + Orthophosphate + Malonyl-CoA (R00742, EC 6.4.1.2). Catalysed by acetyl-CoA carboxylase, biotin carboxylase subunit: ATN24_05920, ATN24_07075; acetyl-CoA carboxylase carboxyl transferase subunit alpha: ATN24_07085; acetyl-CoA carboxylase carboxyl transferase subunit beta: ATN24_07080; acetyl-CoA carboxylase biotin carboxyl carrier protein: ATN24_05915.
  Acetaldehyde <=> Acetate. Acetaldehyde + NAD+ + H2O <=> Acetate + NADH + H+ (R00710, EC 1.2.1.3). Catalysed by aldehyde dehydrogenase (NAD+): ATN24_12345.
  Malonyl-CoA <=> Dodecanoyl-[acyl-carrier protein]. Malonyl-CoA + Acetyl-CoA <=> Dodecanoyl-[acyl-carrier protein] (R11671). Catalysed by 3-oxoacyl-[acyl-carrier protein] reductase: ATN24_07055, ATN24_08040; [acyl-carrier-protein] S-malonyltransferase: ATN24_07050.
  L-Aspartate <=> Oxaloacetate. L-Aspartate + 2-Oxoglutarate <=> Oxaloacetate + L-Glutamate (R00355, EC 2.6.1.1). Catalysed by aspartate aminotransferase: ATN24_04810; aspartate aminotransferase: ATN24_05865.
  Phosphoenolpyruvate + Glycerone <=> Pyruvate + Glycerone phosphate (R01012, EC 2.7.1.121). Catalysed by phosphoenolpyruvate---glycerone phosphotransferase subunit DhaK: ATN24_04560.
  Glycerone phosphate <=> sn-Glycerol 1-phosphate. sn-Glycerol 1-phosphate + NAD+ <=> Glycerone phosphate + NADH + H+ (R05679, EC 1.1.1.261). Catalysed by glycerol-1-phosphate dehydrogenase [NAD(P)+]: ATN24_19815.
  Glycerone phosphate <=> sn-Glycerol 1-phosphate. sn-Glycerol 1-phosphate + NADP+ <=> Glycerone phosphate + NADPH + H+ (R05680, EC 1.1.1.261). Catalysed by glycerol-1-phosphate dehydrogenase [NAD(P)+]: ATN24_19815.
  Pyruvate <=> Phosphoenolpyruvate. ATP + Pyruvate <=> ADP + Phosphoenolpyruvate (R00200, EC 2.7.1.40). Catalysed by pyruvate kinase: ATN24_00040, ATN24_04085, ATN24_13405, ATN24_16945.
  Pyruvate <=> Acetyl-CoA. 2 Reduced ferredoxin + Acetyl-CoA + CO2 + 2 H+ <=> 2 Oxidized ferredoxin + Pyruvate + CoA (R01196, EC 1.2.7.1). Catalysed by pyruvate-ferredoxin/flavodoxin oxidoreductase: ATN24_04800, ATN24_10270, ATN24_11390.
  4-Coumarate <=> 4-Hydroxystyrene. 4-Coumarate <=> 4-Hydroxystyrene + CO2 (R02952, EC 4.1.1.102). Catalysed by flavin prenyltransferase: ATN24_18705.
  Dopamine <=> 3,4-Dihydroxyphenylacetaldehyde. Dopamine + H2O + Oxygen <=> 3,4-Dihydroxyphenylacetaldehyde + Ammonia + Hydrogen peroxide (R04300, EC 1.4.3.4). Catalysed by monoamine oxidase: ATN24_10645.
  L-Tyrosine <=> 3-(4-Hydroxyphenyl)pyruvate. L-Tyrosine + 2-Oxoglutarate <=> 3-(4-Hydroxyphenyl)pyruvate + L-Glutamate (R00734, EC 2.6.1.1, 2.6.1.9). Catalysed by aspartate aminotransferase: ATN24_04810; histidinol-phosphate aminotransferase: ATN24_09565, ATN24_13710; aspartate aminotransferase: ATN24_05865.
  Dimethylallyl diphosphate <=> tRNA containing 6-isopentenyladenosine. Dimethylallyl diphosphate + tRNA adenine <=> Diphosphate + tRNA containing 6-isopentenyladenosine (R01122, EC 2.5.1.75). Catalysed by tRNA dimethylallyltransferase: ATN24_09890.
  Menaquinone <=> Menaquinol. Menaquinone + H+ + NADH <=> Menaquinol + NAD+ (R02964, EC 1.6.5.2). Catalysed by NAD(P)H dehydrogenase (quinone): ATN24_14650.
  Phylloquinol <=> Phylloquinone. Phylloquinone + NADH + H+ <=> Phylloquinol + NAD+ (R03816, EC 1.6.5.2). Catalysed by NAD(P)H dehydrogenase (quinone): ATN24_14650.
  L-Glutamate <=> 2-Oxoglutarate. 2 L-Glutamate + NADP+ <=> L-Glutamine + 2-Oxoglutarate + NADPH + H+ (R00114, EC 1.4.1.13). Catalysed by glutamate synthase (NADPH) large chain: ATN24_06345; glutamate synthase (NADPH) small chain: ATN24_00780, ATN24_05450, ATN24_05980, ATN24_06025, ATN24_06350.
  L-Glutamate <=> L-Glutamyl 5-phosphate. ATP + L-Glutamate <=> ADP + L-Glutamyl 5-phosphate (R00239, EC 2.7.2.11). Catalysed by glutamate 5-kinase: ATN24_01625.
  L-Glutamate <=> N-Acetyl-L-glutamate. Acetyl-CoA + L-Glutamate <=> CoA + N-Acetyl-L-glutamate (R00259, EC 2.3.1.1). Catalysed by glutamate N-acetyltransferase / amino-acid N-acetyltransferase: ATN24_15215.
  N-Acetyl-L-glutamate <=> N-Acetyl-L-glutamate 5-phosphate. ATP + N-Acetyl-L-glutamate <=> ADP + N-Acetyl-L-glutamate 5-phosphate (R02649, EC 2.7.2.8). Catalysed by acetylglutamate kinase: ATN24_15220.
  3-Phospho-D-glycerate <=> 3-Phospho-D-glyceroyl phosphate. ATP + 3-Phospho-D-glycerate <=> ADP + 3-Phospho-D-glyceroyl phosphate (R01512, EC 2.7.2.3). Catalysed by phosphoglycerate kinase: pgk (ATN24_04450).
  3-Phospho-D-glycerate <=> 3-Phosphonooxypyruvate. 3-Phospho-D-glycerate + NAD+ <=> 3-Phosphonooxypyruvate + NADH + H+ (R01513, EC 1.1.1.95). Catalysed by D-3-phosphoglycerate dehydrogenase / 2-oxoglutarate reductase: ATN24_00565.
  L-Serine <=> Pyruvate. L-Serine <=> Pyruvate + Ammonia (R00220, EC 4.3.1.17, 4.3.1.19). Catalysed by L-serine dehydratase: ATN24_15160, ATN24_15165; threonine dehydratase: ATN24_12530.
  L-Serine <=> O-Phospho-L-serine. O-Phospho-L-serine + H2O <=> L-Serine + Orthophosphate (R00582, EC 3.1.3.3). Catalysed by phosphoserine phosphatase: ATN24_11140.
  O-Phospho-L-serine <=> 3-Phosphonooxypyruvate. O-Phospho-L-serine + 2-Oxoglutarate <=> 3-Phosphonooxypyruvate + L-Glutamate (R04173, EC 2.6.1.52). Catalysed by phosphoserine aminotransferase: ATN24_00570.
  L-Cystathionine <=> L-Homocysteine. L-Cystathionine + H2O <=> L-Homocysteine + Ammonia + Pyruvate (R01286, EC 4.4.1.13). Catalysed by cysteine-S-conjugate beta-lyase: ATN24_11120; cysteine-S-conjugate beta-lyase: ATN24_20410.
  L-Homocysteine <=> L-Methionine. 5-Methyltetrahydrofolate + L-Homocysteine <=> Tetrahydrofolate + L-Methionine (R00946, EC 2.1.1.13). Catalysed by 5-methyltetrahydrofolate--homocysteine methyltransferase: ATN24_13460; methionine synthase / methylenetetrahydrofolate reductase (NADH): ATN24_11485.
  2-(2'-Methylthio)ethylmalic acid <=> 3-(2'-Methylthio)ethylmalic acid (R08620, EC 4.2.1.170). Catalysed by 3-isopropylmalate/(R)-2-methylmalate dehydratase large subunit: ATN24_02765.
  2-Oxo-5-methylthiopentanoic acid <=> Homomethionine. 2-Oxo-5-methylthiopentanoic acid + L-Amino acid <=> Homomethionine + 2-Oxo acid (R08622, EC 2.6.1.-). Catalysed by branched-chain amino acid aminotransferase: ATN24_04820, ATN24_06890.
  L-Homocysteine <=> L-Methionine. 5-Methyltetrahydropteroyltri-L-glutamate + L-Homocysteine <=> Tetrahydropteroyltri-L-glutamate + L-Methionine (R04405, EC 2.1.1.14). Catalysed by 5-methyltetrahydropteroyltriglutamate--homocysteine methyltransferase: ATN24_17990.
  D-Glycerate <=> 2-Phospho-D-glycerate. D-Glycerate + ATP <=> 2-Phospho-D-glycerate + ADP (R08572, EC 2.7.1.165). Catalysed by glycerate 2-kinase: ATN24_09790.
  2-Phospho-D-glycerate <=> Phosphoenolpyruvate. 2-Phospho-D-glycerate <=> Phosphoenolpyruvate + H2O (R00658, EC 4.2.1.11). Catalysed by enolase 1/2/3: eno (ATN24_04475), eno (ATN24_18530).
  2-Phospho-D-glycerate <=> 3-Phospho-D-glycerate (R01518, EC 5.4.2.12). Catalysed by 2,3-bisphosphoglycerate-independent phosphoglycerate mutase: ATN24_04460.
  Ammonia <=> L-Glutamine. L-Glutamine + H2O <=> L-Glutamate + Ammonia (R00256, EC 6.3.5.5). Catalysed by carbamoyl-phosphate synthase large subunit: ATN24_01650; carbamoyl-phosphate synthase small subunit: ATN24_01645.
  L-Proline <=> (S)-1-Pyrroline-5-carboxylate. L-Proline + NAD+ <=> (S)-1-Pyrroline-5-carboxylate + NADH + H+ (R01248, EC 1.5.1.2). Catalysed by pyrroline-5-carboxylate reductase: ATN24_01290.
  L-Proline <=> (S)-1-Pyrroline-5-carboxylate. L-Proline + NADP+ <=> (S)-1-Pyrroline-5-carboxylate + NADPH + H+ (R01251, EC 1.5.1.2). Catalysed by pyrroline-5-carboxylate reductase: ATN24_01290.
  ATP + Glycerol <=> ADP + sn-Glycerol 3-phosphate (R00847, EC 2.7.1.30). Catalysed by glycerol kinase: glpK (ATN24_12590).
  Links Glycerol and Glycerone. Glycerol + NAD+ <=> Glycerone + NADH + H+ (R01034, EC 1.1.1.6). Catalysed by glycerol dehydrogenase: gldA (ATN24_08780), ATN24_17610, gldA (ATN24_18640).
  Links D-Glyceraldehyde and D-Glycerate. D-Glyceraldehyde + NAD+ + H2O <=> D-Glycerate + NADH + H+ (R01752, EC 1.2.1.3). Catalysed by aldehyde dehydrogenase (NAD+): ATN24_12345.
  Links Triacylglycerol and 1,2-Diacyl-sn-glycerol. Triacylglycerol + H2O <=> 1,2-Diacyl-sn-glycerol + Fatty acid (R02250, EC 3.1.1.3). Catalysed by triacylglycerol lipase: ATN24_11285.
  CDP-diacylglycerol <=> Phosphatidylserine. CDP-diacylglycerol + L-Serine <=> CMP + Phosphatidylserine (R01800, EC 2.7.8.8). Catalysed by CDP-diacylglycerol---serine O-phosphatidyltransferase: ATN24_04345, ATN24_06060.
  Phosphatidylserine <=> Phosphatidylethanolamine. Phosphatidylserine <=> Phosphatidylethanolamine + CO2 (R02055, EC 4.1.1.65). Catalysed by phosphatidylserine decarboxylase: ATN24_01580.
  Phosphatidate <=> CDP-diacylglycerol. CTP + Phosphatidate <=> Diphosphate + CDP-diacylglycerol (R01799, EC 2.7.7.41). Catalysed by phosphatidate cytidylyltransferase: ATN24_07600.
  Phosphatidate <=> 1-Acyl-sn-glycerol 3-phosphate. Phosphatidate + CoA <=> 1-Acyl-sn-glycerol 3-phosphate + Acyl-CoA (R02241, EC 2.3.1.51). Catalysed by 1-acyl-sn-glycerol-3-phosphate acyltransferase: ATN24_00935, ATN24_04390.
  1,2-Diacyl-sn-glycerol <=> Phosphatidate. ATP + 1,2-Diacyl-sn-glycerol <=> ADP + Phosphatidate (R02240, EC 2.7.1.107). Catalysed by diacylglycerol kinase (ATP): ATN24_05305; diacylglycerol kinase (ATP): ATN24_04350.
  ADP <=> ATP. ATP + NDP <=> ADP + Nucleoside triphosphate (R00331, EC 2.7.4.6). Catalysed by nucleoside-diphosphate kinase: ATN24_06175.
  L-Glutamate 5-semialdehyde <=> L-Glutamyl 5-phosphate. L-Glutamate 5-semialdehyde + Orthophosphate + NADP+ <=> L-Glutamyl 5-phosphate + NADPH + H+ (R03313, EC 1.2.1.41). Catalysed by glutamate-5-semialdehyde dehydrogenase: proA (ATN24_01630).
  N-Acetyl-L-glutamate 5-semialdehyde <=> N-Acetyl-L-glutamate 5-phosphate. N-Acetyl-L-glutamate 5-semialdehyde + Orthophosphate + NADP+ <=> N-Acetyl-L-glutamate 5-phosphate + NADPH + H+ (R03443, EC 1.2.1.38). Catalysed by N-acetyl-gamma-glutamyl-phosphate reductase: argC (ATN24_15205).
  S-Adenosylmethioninamine + Putrescine <=> Spermidine. S-Adenosylmethioninamine + Putrescine <=> 5'-Methylthioadenosine + Spermidine (R01920, EC 2.5.1.16). Catalysed by spermidine synthase: ATN24_14670.
  sn-Glycerol 3-phosphate <=> Glycerone phosphate. sn-Glycerol 3-phosphate + NAD+ <=> Glycerone phosphate + NADH + H+ (R00842, EC 1.1.1.94). Catalysed by glycerol-3-phosphate dehydrogenase (NAD(P)+): gpsA (ATN24_07300).
  sn-Glycerol 3-phosphate <=> Glycerone phosphate. sn-Glycerol 3-phosphate + NADP+ <=> Glycerone phosphate + NADPH + H+ (R00844, EC 1.1.1.94). Catalysed by glycerol-3-phosphate dehydrogenase (NAD(P)+): gpsA.
  sn-Glycerol 3-phosphate <=> Glycerone phosphate. sn-Glycerol 3-phosphate + FAD <=> Glycerone phosphate + FADH2 (R00848, EC 1.1.5.3). Catalysed by glycerol-3-phosphate dehydrogenase: ATN24_12585.
  D-Ribulose 5-phosphate <=> D-Xylulose 5-phosphate (R01529, EC 5.1.3.1). Catalysed by ribulose-phosphate 3-epimerase: ATN24_07395, ATN24_14380.
  D-Fructose 6-phosphate <=> D-Fructose 1,6-bisphosphate. ATP + D-Fructose 6-phosphate <=> ADP + D-Fructose 1,6-bisphosphate (R00756, EC 2.7.1.11). Catalysed by 6-phosphofructokinase 1: ATN24_00045, ATN24_16950; ATP-dependent phosphofructokinase / diphosphate-dependent phosphofructokinase: ATN24_04690, ATN24_06660.
  D-Fructose 1,6-bisphosphate <=> Glycerone phosphate + D-Glyceraldehyde 3-phosphate (R01068, EC 4.1.2.13). Catalysed by fructose-bisphosphate aldolase, class II: ATN24_10070.
  D-Glyceraldehyde 3-phosphate <=> Glycerone phosphate (R01015, EC 5.3.1.1). Catalysed by triosephosphate isomerase (TIM): ATN24_04455.
  D-Glyceraldehyde 3-phosphate <=> 3-Phospho-D-glyceroyl phosphate. D-Glyceraldehyde 3-phosphate + Orthophosphate + NAD+ <=> 3-Phospho-D-glyceroyl phosphate + NADH + H+ (R01061, EC 1.2.1.12). Catalysed by glyceraldehyde 3-phosphate dehydrogenase (phosphorylating): ATN24_04445.
  D-Glyceraldehyde 3-phosphate + D-Fructose 6-phosphate <=> D-Erythrose 4-phosphate + D-Xylulose 5-phosphate. D-Fructose 6-phosphate + D-Glyceraldehyde 3-phosphate <=> D-Erythrose 4-phosphate + D-Xylulose 5-phosphate (R01067, EC 2.2.1.1). Catalysed by transketolase: ATN24_00160, ATN24_00165, ATN24_14335, ATN24_14340, ATN24_14390, ATN24_14395, ATN24_14855, ATN24_18370.
  D-Glyceraldehyde 3-phosphate + Sedoheptulose 7-phosphate <=> D-Xylulose 5-phosphate + D-Ribose 5-phosphate. Sedoheptulose 7-phosphate + D-Glyceraldehyde 3-phosphate <=> D-Ribose 5-phosphate + D-Xylulose 5-phosphate (R01641, EC 2.2.1.1). Catalysed by transketolase: ATN24_00160, ATN24_00165, ATN24_14335, ATN24_14340, ATN24_14390, ATN24_14395, ATN24_14855, ATN24_18370.
  D-Ribose 5-phosphate <=> 5-Phospho-alpha-D-ribose 1-diphosphate. ATP + D-Ribose 5-phosphate <=> AMP + 5-Phospho-alpha-D-ribose 1-diphosphate (R01049, EC 2.7.6.1). Catalysed by ribose-phosphate pyrophosphokinase: ATN24_01960, ATN24_09345.
  D-Ribose 5-phosphate <=> D-Ribulose 5-phosphate (R01056, EC 5.3.1.6). Catalysed by ribose 5-phosphate isomerase A: ATN24_17900; ribose 5-phosphate isomerase B: ATN24_03755.
  D-Glyceraldehyde 3-phosphate + Sedoheptulose 7-phosphate <=> D-Erythrose 4-phosphate + D-Fructose 6-phosphate. Sedoheptulose 7-phosphate + D-Glyceraldehyde 3-phosphate <=> D-Erythrose 4-phosphate + D-Fructose 6-phosphate (R08575, EC 2.2.1.2). Catalysed by transaldolase: ATN24_14325, ATN24_14385, ATN24_14860, ATN24_17800, ATN24_18365.
  D-Fructose 6-phosphate <=> D-Fructose 1,6-bisphosphate. D-Fructose 1,6-bisphosphate + H2O <=> D-Fructose 6-phosphate + Orthophosphate (R00762, EC 3.1.3.11). Catalysed by fructose-1,6-bisphosphatase III: ATN24_15275.
  D-Fructose 6-phosphate <=> D-Fructose 1,6-bisphosphate. Diphosphate + D-Fructose 6-phosphate <=> Orthophosphate + D-Fructose 1,6-bisphosphate (R00764, EC 2.7.1.90). Catalysed by ATP-dependent phosphofructokinase / diphosphate-dependent phosphofructokinase: ATN24_04690, ATN24_06660.
  L-2-Aminoadipate <=> 2-Oxoadipate. L-2-Aminoadipate + 2-Oxoglutarate <=> 2-Oxoadipate + L-Glutamate (R01939, EC 2.6.1.39). Catalysed by 2-aminoadipate transaminase: ATN24_07945.
  Deacetylcephalosporin C <=> Cephalosporin C. Cephalosporin C + H2O <=> Deacetylcephalosporin C + Acetate (R03062, EC 3.1.1.41). Catalysed by cephalosporin-C deacetylase: ATN24_15400, ATN24_15405.
  Indole <=> L-Tryptophan. L-Serine + Indole <=> L-Tryptophan + H2O (R00674, EC 4.2.1.20). Catalysed by tryptophan synthase alpha chain: ATN24_19230; tryptophan synthase beta chain: ATN24_10075, ATN24_19225.
  S-Adenosyl-L-methionine <=> S-Adenosylmethioninamine. S-Adenosyl-L-methionine + H+ <=> S-Adenosylmethioninamine + CO2 (R00178, EC 4.1.1.50). Catalysed by S-adenosylmethionine decarboxylase: ATN24_14680.
  L-Arginine <=> Agmatine. L-Arginine <=> Agmatine + CO2 (R00566, EC 4.1.1.19). Catalysed by arginine decarboxylase: ATN24_14675.
  Agmatine <=> Putrescine. Agmatine + H2O <=> Putrescine + Urea (R01157, EC 3.5.3.11). Catalysed by agmatinase: ATN24_14655, ATN24_15105.
  Agmatine <=> N1-[(S)-3-amino-3-carboxypropyl]agmatine. N1-[(S)-3-amino-3-carboxypropyl]agmatine + NADP+ + H2O <=> Agmatine + L-Aspartate 4-semialdehyde + NADPH + H+ (R13291, EC 1.5.1.55). Catalysed by carboxyaminopropylagmatine dehydrogenase: ATN24_14665.
  Prephenate <=> 3-(4-Hydroxyphenyl)pyruvate. Prephenate + NAD+ <=> 3-(4-Hydroxyphenyl)pyruvate + CO2 + NADH + H+ (R01728, EC 1.3.1.12). Catalysed by prephenate dehydrogenase: ATN24_00015, ATN24_15455.
  Isocitrate <=> Oxalosuccinate. Isocitrate + NADP+ <=> Oxalosuccinate + NADPH + H+ (R01899, EC 1.1.1.42). Catalysed by isocitrate dehydrogenase: ATN24_06375.
  Oxalosuccinate <=> 2-Oxoglutarate. Oxalosuccinate <=> 2-Oxoglutarate + CO2 (R00268, EC 1.1.1.42). Catalysed by isocitrate dehydrogenase: ATN24_06375.
  (S)-Malate <=> Fumarate. (S)-Malate <=> Fumarate + H2O (R01082, EC 4.2.1.2). Catalysed by fumarate hydratase subunit alpha: ATN24_02615; fumarate hydratase subunit beta: ATN24_02620.
  D-Glucose 1-phosphate <=> alpha-D-Glucose 6-phosphate (R00959, EC 5.4.2.2). Catalysed by phosphoglucomutase: ATN24_06590.
  alpha-D-Glucose 6-phosphate <=> beta-D-Glucose 6-phosphate (R02739, EC 5.3.1.9). Catalysed by glucose-6-phosphate isomerase: ATN24_03245.
  D-Glucono-1,5-lactone 6-phosphate <=> 6-Phospho-D-gluconate. D-Glucono-1,5-lactone 6-phosphate + H2O <=> 6-Phospho-D-gluconate (R02035, EC 3.1.1.31). Catalysed by 6-phosphogluconolactonase: ATN24_14175.
  alpha-D-Glucose 6-phosphate <=> beta-D-Fructose 6-phosphate (R02740, EC 5.3.1.9). Catalysed by glucose-6-phosphate isomerase: ATN24_03245.
  alpha-D-Glucose 6-phosphate <=> D-Fructose 6-phosphate (R13199, EC 5.3.1.9). Catalysed by glucose-6-phosphate isomerase: ATN24_03245.
  D-Glucose 1-phosphate <=> D-Glucose 6-phosphate (R08639, EC 5.4.2.2). Catalysed by phosphoglucomutase: ATN24_06590.
  D-Glucose 6-phosphate <=> D-Glucose. ATP + D-Glucose <=> ADP + D-Glucose 6-phosphate (R00299, EC 2.7.1.2). Catalysed by glucokinase: ATN24_14700.
  D-Glucose 6-phosphate <=> D-Fructose 6-phosphate (R00771, EC 5.3.1.9). Catalysed by glucose-6-phosphate isomerase: ATN24_03245.
  Starch <=> D-Glucose 1-phosphate. Starch + Orthophosphate <=> Amylose + D-Glucose 1-phosphate (R02111, EC 2.4.1.1). Catalysed by glycogen phosphorylase: ATN24_02930, ATN24_05395; 4-alpha-glucanotransferase: ATN24_02810, ATN24_05390; pullulanase: ATN24_05780, ATN24_08185, ATN24_08575.
  Starch <=> Maltose + Dextrin. Starch <=> Dextrin + Maltose (R02112, EC 3.2.1.1, 3.2.1.133). Catalysed by alpha-amylase: ATN24_11260, ATN24_12480, ATN24_16105; cyclomaltodextrinase / maltogenic alpha-amylase / neopullulanase: ATN24_00470, ATN24_02940, ATN24_05775, ATN24_13325.
  Maltodextrin <=> Maltose. Maltodextrin + H2O <=> Maltose (R11262, EC 3.2.1.1, 3.2.1.133). Catalysed by alpha-amylase: ATN24_11260, ATN24_12480, ATN24_16105; cyclomaltodextrinase / maltogenic alpha-amylase / neopullulanase: ATN24_00470, ATN24_02940, ATN24_05775, ATN24_13325.
  L-Homoserine <=> O-Succinyl-L-homoserine. Succinyl-CoA + L-Homoserine <=> CoA + O-Succinyl-L-homoserine (R01777, EC 2.3.1.46). Catalysed by homoserine O-succinyltransferase/O-acetyltransferase: ATN24_14170.
  L-Threonine <=> Glycine. L-Threonine <=> Glycine + Acetaldehyde (R00751, EC 4.1.2.48). Catalysed by threonine aldolase: ATN24_08845.
  L-Threonine <=> 2-Oxobutanoate. L-Threonine <=> 2-Oxobutanoate + Ammonia (R00996, EC 4.3.1.19). Catalysed by threonine dehydratase: ATN24_12530.
  Penicillin <=> Penicilloic acid. Penicillin + H2O <=> Penicilloic acid (R06363, EC 3.5.2.6). Catalysed by beta-lactamase class A: ATN24_06665, ATN24_16260.
  Aminofructose 6-phosphate <=> Iminoerythrose 4-phosphate. Aminofructose 6-phosphate + D-Ribose 5-phosphate <=> Iminoerythrose 4-phosphate + Sedoheptulose 7-phosphate (R06590, EC 2.2.1.1). Catalysed by transketolase: ATN24_00160, ATN24_00165, ATN24_14335, ATN24_14340, ATN24_14390, ATN24_14395, ATN24_14855, ATN24_18370.
  AMP <=> ADP. ATP + AMP <=> 2 ADP (R00127, EC 2.7.4.3). Catalysed by adenylate kinase: ATN24_02525.
  IMP <=> 1-(5'-Phosphoribosyl)-5-formamido-4-imidazolecarboxamide. IMP + H2O <=> 1-(5'-Phosphoribosyl)-5-formamido-4-imidazolecarboxamide (R01127, EC 3.5.4.10). Catalysed by phosphoribosylaminoimidazolecarboxamide formyltransferase / IMP cyclohydrolase: ATN24_06990, ATN24_18425.
  IMP <=> Xanthosine 5'-phosphate. IMP + NAD+ + H2O <=> Xanthosine 5'-phosphate + NADH + H+ (R01130, EC 1.1.1.205). Catalysed by IMP dehydrogenase: ATN24_03205.
  Xanthosine 5'-phosphate <=> Xanthine. Xanthosine 5'-phosphate + Diphosphate <=> Xanthine + 5-Phospho-alpha-D-ribose 1-diphosphate (R02142, EC 2.4.2.22, 2.4.2.8). Catalysed by hypoxanthine phosphoribosyltransferase: ATN24_02095, ATN24_06225; xanthine phosphoribosyltransferase: ATN24_10350.
  Xanthosine 5'-phosphate <=> Xanthosine. Xanthosine 5'-phosphate + H2O <=> Xanthosine + Orthophosphate (R02719, EC 3.1.3.5). Catalysed by 2',3'-cyclic-nucleotide 2'-phosphodiesterase / 3'-nucleotidase / 5'-nucleotidase: ATN24_09120.
  Xanthosine <=> Xanthine. Xanthosine + Orthophosphate <=> Xanthine + alpha-D-Ribose 1-phosphate (R02297, EC 2.4.2.1). Catalysed by purine-nucleoside phosphorylase: ATN24_14290; purine-nucleoside phosphorylase: ATN24_05710, ATN24_14330.
  L-Asparagine <=> L-Aspartate. ATP + L-Aspartate + Ammonia <=> AMP + Diphosphate + L-Asparagine (R00483, EC 6.3.1.1). Catalysed by aspartate--ammonia ligase: ATN24_06730.
  L-Asparagine <=> L-Aspartate. L-Asparagine + H2O <=> L-Aspartate + Ammonia (R00485, EC 3.5.1.1). Catalysed by L-asparaginase: ATN24_00650, ATN24_07320.
  Sulfate <=> Adenylyl sulfate. ATP + Sulfate <=> Diphosphate + Adenylyl sulfate (R00529, EC 2.7.7.4). Catalysed by sulfate adenylyltransferase subunit 2: ATN24_08830.
  L-Asparagine <=> L-Aspartate. ATP + L-Aspartate + L-Glutamine + H2O <=> AMP + Diphosphate + L-Asparagine + L-Glutamate (R00578, EC 6.3.5.4). Catalysed by asparagine synthase (glutamine-hydrolysing): ATN24_06840, ATN24_12650.
  (S)-Lactate <=> Pyruvate. (S)-Lactate + NAD+ <=> Pyruvate + NADH + H+ (R00703, EC 1.1.1.27). Catalysed by L-lactate dehydrogenase: ATN24_06725, ATN24_09365, ldh (ATN24_14975), ATN24_17815.
  Ethanol <=> Acetaldehyde. Ethanol + NAD+ <=> Acetaldehyde + NADH + H+ (R00754, EC 1.1.1.1). Catalysed by acetaldehyde dehydrogenase / alcohol dehydrogenase: ATN24_00765.
  5-Phosphoribosylamine <=> 5-Phospho-alpha-D-ribose 1-diphosphate. 5-Phosphoribosylamine + Diphosphate + L-Glutamate <=> L-Glutamine + 5-Phospho-alpha-D-ribose 1-diphosphate + H2O (R01072, EC 2.4.2.14). Catalysed by amidophosphoribosyltransferase: ATN24_06975.
  L-Leucine <=> 4-Methyl-2-oxopentanoate. L-Leucine + 2-Oxoglutarate <=> 4-Methyl-2-oxopentanoate + L-Glutamate (R01090, EC 2.6.1.42). Catalysed by branched-chain amino acid aminotransferase: ATN24_04820, ATN24_06890.
  Butanoyl-CoA <=> Crotonoyl-CoA. Butanoyl-CoA + FAD <=> FADH2 + Crotonoyl-CoA (R01175, EC 1.3.8.1). Catalysed by butyryl-CoA dehydrogenase: ATN24_03155.
  alpha-D-Glucose <=> beta-D-Glucose (R01602, EC 5.1.3.3). Catalysed by aldose 1-epimerase: ATN24_14600, ATN24_14880.
  beta-D-Glucose <=> beta-D-Glucose 6-phosphate. ATP + beta-D-Glucose <=> ADP + beta-D-Glucose 6-phosphate (R01600, EC 2.7.1.2). Catalysed by glucokinase: ATN24_14700.
  Apo-[acyl-carrier protein] <=> Acyl-carrier protein. CoA + Apo-[acyl-carrier protein] <=> Adenosine 3',5'-bisphosphate + Acyl-carrier protein (R01625, EC 2.7.8.7). Catalysed by holo-[acyl-carrier protein] synthase: ATN24_00190.
  alpha-D-Glucose <=> alpha-D-Glucose 6-phosphate. ATP + alpha-D-Glucose <=> ADP + alpha-D-Glucose 6-phosphate (R01786, EC 2.7.1.2). Catalysed by glucokinase: ATN24_14700.
  N-Acetylornithine <=> N-Acetyl-L-glutamate 5-semialdehyde. N-Acetylornithine + 2-Oxoglutarate <=> N-Acetyl-L-glutamate 5-semialdehyde + L-Glutamate (R02283, EC 2.6.1.11). Catalysed by acetylornithine/N-succinyldiaminopimelate aminotransferase: ATN24_08330, ATN24_15225.
  (R,R)-Butane-2,3-diol <=> (R)-Acetoin. (R,R)-Butane-2,3-diol + NAD+ <=> (R)-Acetoin + NADH + H+ (R02946, EC 1.1.1.4). Catalysed by (R,R)-butanediol dehydrogenase / meso-butanediol dehydrogenase / diacetyl reductase: ATN24_06015.
  (S)-3-Hydroxybutanoyl-CoA <=> Crotonoyl-CoA. (S)-3-Hydroxybutanoyl-CoA <=> Crotonoyl-CoA + H2O (R03026, EC 4.2.1.150). Catalysed by short-chain-enoyl-CoA hydratase: ATN24_03150.
  (S)-2-Methylbutanoyl-CoA <=> 2-Methylbut-2-enoyl-CoA. (S)-2-Methylbutanoyl-CoA + Acceptor <=> 2-Methylbut-2-enoyl-CoA + Reduced acceptor (R03172, EC 1.3.8.1). Catalysed by butyryl-CoA dehydrogenase: ATN24_03155.
  5-Phosphoribosylamine <=> 5'-Phosphoribosylglycinamide. ATP + 5-Phosphoribosylamine + Glycine <=> ADP + Orthophosphate + 5'-Phosphoribosylglycinamide (R04144, EC 6.3.4.13). Catalysed by phosphoribosylamine---glycine ligase: ATN24_06995.
  5'-Phosphoribosylglycinamide <=> 5'-Phosphoribosyl-N-formylglycinamide. 10-Formyltetrahydrofolate + 5'-Phosphoribosylglycinamide <=> Tetrahydrofolate + 5'-Phosphoribosyl-N-formylglycinamide (R04325, EC 2.1.2.2). Catalysed by phosphoribosylglycinamide formyltransferase 1: ATN24_06985.
  5'-Phosphoribosyl-N-formylglycinamide <=> 2-(Formamido)-N1-(5'-phosphoribosyl)acetamidine. ATP + 5'-Phosphoribosyl-N-formylglycinamide + L-Glutamine + H2O <=> ADP + Orthophosphate + 2-(Formamido)-N1-(5'-phosphoribosyl)acetamidine + L-Glutamate (R04463, EC 6.3.5.3). Catalysed by phosphoribosylformylglycinamidine synthase: ATN24_06960.
  2-(Formamido)-N1-(5'-phosphoribosyl)acetamidine <=> Aminoimidazole ribotide. ATP + 2-(Formamido)-N1-(5'-phosphoribosyl)acetamidine <=> ADP + Orthophosphate + Aminoimidazole ribotide (R04208, EC 6.3.3.1). Catalysed by phosphoribosylformylglycinamidine cyclo-ligase: ATN24_06980.
  5-Carboxyamino-1-(5-phospho-D-ribosyl)imidazole <=> 1-(5-Phospho-D-ribosyl)-5-amino-4-imidazolecarboxylate (R07405, EC 5.4.99.18). Catalysed by 5-(carboxyamino)imidazole ribonucleotide mutase: ATN24_06965.
  1-(5-Phospho-D-ribosyl)-5-amino-4-imidazolecarboxylate <=> 1-(5'-Phosphoribosyl)-5-amino-4-(N-succinocarboxamide)-imidazole. ATP + 1-(5-Phospho-D-ribosyl)-5-amino-4-imidazolecarboxylate + L-Aspartate <=> ADP + Orthophosphate + 1-(5'-Phosphoribosyl)-5-amino-4-(N-succinocarboxamide)-imidazole (R04591, EC 6.3.2.6). Catalysed by phosphoribosylaminoimidazole-succinocarboxamide synthase: ATN24_06970.
  1-(5'-Phosphoribosyl)-5-amino-4-(N-succinocarboxamide)-imidazole <=> 1-(5'-Phosphoribosyl)-5-amino-4-imidazolecarboxamide. 1-(5'-Phosphoribosyl)-5-amino-4-(N-succinocarboxamide)-imidazole <=> Fumarate + 1-(5'-Phosphoribosyl)-5-amino-4-imidazolecarboxamide (R04559, EC 4.3.2.2). Catalysed by adenylosuccinate lyase: ATN24_07770.
  1-(5'-Phosphoribosyl)-5-amino-4-imidazolecarboxamide <=> 1-(5'-Phosphoribosyl)-5-formamido-4-imidazolecarboxamide. 10-Formyltetrahydrofolate + 1-(5'-Phosphoribosyl)-5-amino-4-imidazolecarboxamide <=> Tetrahydrofolate + 1-(5'-Phosphoribosyl)-5-formamido-4-imidazolecarboxamide (R04560, EC 2.1.2.3). Catalysed by phosphoribosylaminoimidazolecarboxamide formyltransferase / IMP cyclohydrolase: ATN24_06990, ATN24_18425.
  meso-2,3-Butanediol <=> (S)-Acetoin. meso-2,3-Butanediol + NAD+ <=> (S)-Acetoin + NADH + H+ (R10504, EC 1.1.1.-). Catalysed by (R,R)-butanediol dehydrogenase / meso-butanediol dehydrogenase / diacetyl reductase: ATN24_06015.
  Links Sinigrin and Sinigrin-6-phosphate. Sinigrin + Protein N(pi)-phospho-L-histidine <=> Sinigrin-6-phosphate + Protein histidine (R13791, EC 2.7.1.-). Catalysed by beta-glucoside PTS system EIICBA component: ATN24_07715, ATN24_13550, ATN24_18855.
  D-Fructose <=> D-Fructose 6-phosphate. ATP + D-Fructose <=> ADP + D-Fructose 6-phosphate (R00760, EC 2.7.1.4). Catalysed by fructokinase: ATN24_00805.
  Sucrose <=> D-Fructose. Sucrose + H2O <=> D-Fructose + D-Glucose (R00801, EC 3.2.1.20, 3.2.1.26). Catalysed by alpha-glucosidase: ATN24_02820, ATN24_04010; beta-fructofuranosidase: ATN24_00810.
  Sinigrin-6-phosphate + H2O <=> Allyl isothiocyanate + Sulfate + D-Glucose 6-phosphate (R13792, EC 3.2.1.86). Catalysed by 6-phospho-beta-glucosidase: ATN24_01070, ATN24_13545, ATN24_15290, ATN24_15905, ATN24_15980, ATN24_16035, ATN24_16060, ATN24_20140.

Other genes on the map:
  ATN24_05330: pyruvate, phosphate dikinase [K01006; EC 2.7.9.1]
  ATN24_07475: phosphate acyltransferase [K03621; EC 2.3.1.274]
  ATN24_07930: N-carbamoylputrescine amidase [K12251; EC 3.5.1.53]

This pathway is Biosynthesis of secondary metabolites - Clostridium butyricum.
KEGG pathway cbut01110

Modules complete in this genome:
  Lysine biosynthesis, DAP aminotransferase pathway, aspartate => lysine (M00527)
  Valine/isoleucine biosynthesis, pyruvate => valine / 2-oxobutanoate => isoleucine (M00019)
  Cysteine biosynthesis, serine => cysteine (M00021)
  Tryptophan biosynthesis, chorismate => tryptophan (M00023)
  Histidine biosynthesis, PRPP => histidine (M00026)
  Pantothenate biosynthesis, valine/L-aspartate => pantothenate (M00119)
  Threonine biosynthesis, aspartate => homoserine => threonine (M00018)
  Leucine biosynthesis, 2-oxoisovalerate => 2-oxoisocaproate (M00432)
  dTDP-L-Rha biosynthesis, Glc-1P => dTDP-L-Rha (M00793)
